Thiamine metabolism in Cronobacter sakazakii (strain ATCC BAA-894)
Subsystem of Path2Models BMID000000141300, a genome-scale metabolic model of Cronobacter sakazakii (strain ATCC BAA-894). It holds 14 reactions and 16 genes.
The model assigns no subsystems; reactions are grouped by the KEGG pathway of their KEGG reaction, so a group may be only a fragment of its pathway. Arrows are two-way because the pipeline did not curate directions.

1. L-cysteine:[ThiI] sulfurtransferase (MNXR48815_i), EC 2.8.1.7
   L-cysteine zwitterion + [Enzyme]-cysteine <-> L-alanine zwitterion + [Enzyme]-S-sulfanylcysteine  (intracellular)
   Genes: ESA_00721 or ESA_02090
   KEGG R07460

2. R07461 (MNXR17315_i)
   [Enzyme]-S-sulfanylcysteine + C15813 <-> C15814  (intracellular)
   Genes: ESA_02879
   KEGG R07461

3. ATP:4-methyl-5-(2-hydroxyethyl)-thiazole 2-phosphotransferase (MNXR2946_i), EC 2.7.1.50
   H(+) + ADP + 4-methyl-5-(2-phosphonatooxyethyl)thiazole(2-) <-> ATP + 5-(2-hydroxyethyl)-4-methylthiazole  (intracellular)
   Genes: ESA_01133 or MetaCyc_GJ80_1128_MONOMER
   KEGG R04448

4. ATP:4-amino-2-methyl-5-phosphomethylpyrimidine phosphotransferase (MNXR55840_i), EC 2.7.4.7
   2-Methyl-4-amino-5-hydroxymethylpyrimidine diphosphate + ADP <-> ATP + 4-amino-2-methyl-5-phosphonatomethylpyrimidine(2-)  (intracellular)
   Genes: ESA_01134 or MetaCyc_GJ80_1129_MONOMER
   KEGG R04509

5. ATP:4-amino-5-hydroxymethyl-2-methylpyrimidine 5-phosphotransferase (MNXR2985_i), EC 2.7.1.49
   H(+) + ADP + 4-amino-2-methyl-5-phosphonatomethylpyrimidine(2-) <-> ATP + 4-amino-5-hydroxymethyl-2-methylpyrimidine  (intracellular)
   Genes: ESA_01134 or MetaCyc_GJ80_1129_MONOMER
   KEGG R03471

6. R03472 (MNXR15334_i)
   4-amino-5-hydroxymethyl-2-methylpyrimidine <-> 5-amino-1-(5-phosphonato-D-ribosyl)imidazol-3-ium  (intracellular)
   Genes: ESA_03679
   KEGG R03472

7. 2-methyl-4-amino-5-hydroxymethylpyrimidine-diphosphate:4-methyl-5-(2-phosphoethyl)-thiazole 2-methyl-4-aminopyridine-5-methenyltransferase (MNXR55960_i), EC 2.5.1.3
   H(+) + 2-Methyl-4-amino-5-hydroxymethylpyrimidine diphosphate + 4-methyl-5-(2-phosphonatooxyethyl)thiazole(2-) <-> diphosphate(3-) + thiamine(1+) monophosphate(2-)  (intracellular)
   Genes: ESA_03680 or MetaCyc_GJ80_3669_MONOMER
   KEGG R03223

8. ATP:[ThiS] adenylyltransferase (MNXR17314_i), EC 2.7.7.73
   diphosphate(3-) + C15813 <-> C15810 + ATP  (intracellular)
   Genes: ESA_03681
   KEGG R07459

9. ATP:thiamin-phosphate phosphotransferase (MNXR55959_i), EC 2.7.4.16
   ATP + thiamine(1+) monophosphate(2-) <-> ADP + Thiamine diphosphate  (intracellular)
   Genes: ESA_02885 or MetaCyc_GJ80_2875_MONOMER
   KEGG R00617

10. Thiamin diphosphate phosphohydrolase (MNXR55934_i), EC 3.6.1.15
   H2O + Thiamine diphosphate <-> H(+) + thiamine(1+) monophosphate(2-) + phosphate  (intracellular)
   Genes: ESA_02885
   KEGG R00615

11. ATP:thiamine phosphotransferase (MNXR59332_i), EC 2.7.1.89
   H(+) + thiamine(1+) monophosphate(2-) + ADP <-> ATP + Thiamine  (intracellular)
   Genes: ESA_02238
   KEGG R02134

12. thiamin monophosphate phosphohydrolase (MNXR59333_i), EC 3.1.3.-
   H2O + thiamine(1+) monophosphate(2-) <-> phosphate + Thiamine  (intracellular)
   Genes: ESA_02238
   KEGG R02135

13. 1-Deoxy-D-xylulose-5-phosphate pyruvate-lyase (carboxylating) (MNXR1819_i), EC 2.2.1.7
   H(+) + pyruvate + D-glyceraldehyde 3-phosphate <-> CO(2) + 1-deoxy-D-xylulose 5-phosphate(2-)  (intracellular)
   Genes: ESA_02882 or MetaCyc_GJ80_2872_MONOMER
   KEGG R05636

14. 2-(2-carboxy-4-methylthiazol-5-yl)ethyl phosphate isomerase (MNXR19154_i), EC 5.3.99.10
   2-(2-carboxy-4-methylthiazol-5-yl)ethyl phosphate <-> (R,Z)- 2-(2-carboxy-4-methylthiazol-5(2H)-ylidene)ethyl phosphate  (intracellular)
   KEGG R09977